A KEGG organism pathway
Organism: Helicobacter cetorum MIT 99-5656 (Prokaryotes > Bacteria > Campylobacterota > Helicobacter)
The steps and any description are KEGG's general ones. This genome's genes are matched to them by orthology.

Reactions
* L-Glutamate <=> Ammonia + 2-Oxoglutarate. L-Glutamate + NADP+ + H2O <=> 2-Oxoglutarate + Ammonia + NADPH + H+ (R00248, EC 1.4.1.4). Catalysed by glutamate dehydrogenase (NADP+): HCD_08245.
* L-Glutamate => L-Glutamine. ATP + L-Glutamate + Ammonia <=> ADP + Orthophosphate + L-Glutamine (R00253, EC 6.3.1.2). Catalysed by glutamine synthetase: HCD_05475.
* L-Glutamine => Ammonia + L-Glutamate. L-Glutamine + H2O <=> L-Glutamate + Ammonia (R00256, EC 6.3.5.5). Catalysed by carbamoyl-phosphate synthase large subunit: carB (HCD_05865); carbamoyl-phosphate synthase small subunit: HCD_03330.
* L-Glutamine => Carbamoyl phosphate. 2 ATP + L-Glutamine + HCO3- + H2O <=> 2 ADP + Orthophosphate + L-Glutamate + Carbamoyl phosphate (R00575, EC 6.3.5.5). Catalysed by carbamoyl-phosphate synthase large subunit: carB; carbamoyl-phosphate synthase small subunit: HCD_03330.
* L-Glutamine => D-Glucosamine 6-phosphate. L-Glutamine + D-Fructose 6-phosphate <=> L-Glutamate + D-Glucosamine 6-phosphate (R00768, EC 2.6.1.16). Catalysed by glutamine---fructose-6-phosphate transaminase (isomerizing): HCD_04625.
* (S)-1-Pyrroline-5-carboxylate <=> L-Glutamate. (S)-1-Pyrroline-5-carboxylate + NAD+ + 2 H2O <=> L-Glutamate + NADH + H+ (R00707, EC 1.2.1.88). Catalysed by RHH-type transcriptional regulator, proline utilization regulon repressor / proline dehydrogenase / delta 1-pyrroline-5-carboxylate dehydrogenase: HCD_03630.
* (S)-1-Pyrroline-5-carboxylate <=> L-Glutamate. (S)-1-Pyrroline-5-carboxylate + NADP+ + 2 H2O <=> L-Glutamate + NADPH + H+ (R00708, EC 1.2.1.88). Catalysed by RHH-type transcriptional regulator, proline utilization regulon repressor / proline dehydrogenase / delta 1-pyrroline-5-carboxylate dehydrogenase: HCD_03630.
* Pyruvate => L-Alanine. L-Alanine + NAD+ + H2O <=> Pyruvate + Ammonia + NADH + H+ (R00396, EC 1.4.1.1). Catalysed by alanine dehydrogenase: HCD_04755.
* L-Aspartate <=> Oxaloacetate. L-Aspartate + 2-Oxoglutarate <=> Oxaloacetate + L-Glutamate (R00355, EC 2.6.1.1). Catalysed by aspartate aminotransferase: HCD_05245.
* L-Asparagine => L-Aspartate. L-Asparagine + H2O <=> L-Aspartate + Ammonia (R00485, EC 3.5.1.1). Catalysed by L-asparaginase: HCD_01110.
* L-Aspartate => Fumarate. L-Aspartate <=> Fumarate + Ammonia (R00490, EC 4.3.1.1). Catalysed by aspartate ammonia-lyase: aspA (HCD_06750).
* L-Aspartate => N6-(1,2-Dicarboxyethyl)-AMP. GTP + IMP + L-Aspartate <=> GDP + Orthophosphate + N6-(1,2-Dicarboxyethyl)-AMP (R01135, EC 6.3.4.4). Catalysed by adenylosuccinate synthase: HCD_02575.
* N6-(1,2-Dicarboxyethyl)-AMP => Fumarate. N6-(1,2-Dicarboxyethyl)-AMP <=> Fumarate + AMP (R01083, EC 4.3.2.2). Catalysed by adenylosuccinate lyase: HCD_08020.
* L-Aspartate => N-Carbamoyl-L-aspartate. Carbamoyl phosphate + L-Aspartate <=> Orthophosphate + N-Carbamoyl-L-aspartate (R01397, EC 2.1.3.2). Catalysed by aspartate carbamoyltransferase catalytic subunit: pyrB (HCD_06425).

This pathway is Alanine, aspartate and glutamate metabolism - Helicobacter cetorum MIT 99-5656.
KEGG pathway hcm00250
Class: Metabolism > Amino acid metabolism
